1341656.4 (emmamglass/PATHGENN): Phenylalanine, tyrosine and tryptophan biosynthesis
Organism: Francisella tularensis subsp. tularensis str. SCHU S4 substr. NR-28534
18 reactions and 23 genes.
The model file names no subsystems; reactions are grouped by the subsystem or pathway that their identifiers have in BiGG, VMH, KEGG or MetaCyc, so a group may be only a fragment of its pathway.
The model names genes by KEGG entries, such as ftu:FTT_0238. These are probably homologs, not this organism's own genes.

1. Shikimate 5-Dehydrogenase, EC 1.1.1.25, 1.1.1.282
   Shikimate + NADP ⇌ 3-Dehydroshikimate + NADPH + H+  (cytosol)
   Genes: ftu:FTT_0238 or ftu:FTT_0411c

2. 3-DEHYDROQUINATE-DEHYDRATASE-RXN, EC 4.2.1.10
   5-Dehydroquinate ⇌ H2O + 3-Dehydroshikimate  (cytosol)
   Genes: ftu:FTT_0471

3. L-Arogenate hydro-lyase (decarboxylating), EC 4.2.1.51, 4.2.1.91
   Pretyrosine + H+ → H2O + CO2 + L-Phenylalanine  (cytosol)
   Genes: ftu:FTT_0575 or ftq:RO31_0314 or ftw:FTW_1809

4. Dahpsyn-Rxn.N, EC 2.5.1.54, 4.1.2.15
   H2O + Phosphoenolpyruvate + D-Erythrose4-phosphate → Phosphate + DAHP  (cytosol)
   Genes: ftu:FTT_0963c

5. 3-Dehydroquinate-Synthase-Rxn.D, EC 4.2.3.4
   DAHP → 5-Dehydroquinate + Phosphate  (cytosol)
   Genes: ftu:FTT_1154c

6. ATP:shikimate 3-phosphotransferase, EC 2.7.1.71
   ATP + Shikimate ⇌ 3-phosphoshikimate + ADP + H+  (cytosol)
   Genes: ftu:FTT_1155c

7. 3-Phosphoshikimate 1-Carboxyvinyltransferase, EC 2.5.1.19
   Phosphoenolpyruvate + 3-phosphoshikimate → Phosphate + 5-O--1-Carboxyvinyl-3-phosphoshikimate  (cytosol)
   Genes: ftu:FTT_0588

8. Chorismate Synthase, EC 4.2.3.5
   5-O--1-Carboxyvinyl-3-phosphoshikimate → Chorismate + Phosphate  (cytosol)
   Genes: ftu:FTT_0876c

9. ANS, EC 4.1.3.27
   L-Glutamine + Chorismate → Anthranilate + Pyruvate + L-Glutamate + H+  (cytosol)
   Genes: ftq:RO31_2143 or ftu:FTT_0946 or ftu:FTT_1802c

10. ANPRT, EC 2.4.2.18
   Anthranilate + PRPP → PPi + H+ + N-5-phosphoribosyl-anthranilate  (cytosol)
   Genes: daa:AKL17_1428 or ftu:FTT_1801c

11. Pra Isomerase, EC 5.3.1.24
   N-5-phosphoribosyl-anthranilate ⇌ 1-(2-carboxyphenylamino)-1-deoxyribulose 5-phosphate  (cytosol)
   Genes: ftu:FTT_1795c

12. 1-(2-Carboxyphenylamino)-1-deoxy-D-ribulose-5-phosphate, EC 4.1.1.48
   1-(2-carboxyphenylamino)-1-deoxyribulose 5-phosphate + H+ → H2O + CO2 + Indoleglycerol phosphate  (cytosol)
   Genes: ftu:FTT_1795c

13. (1S,2R)-1-C-(Indol-3-Yl)Glycerol 3-Phosphate D-Glyceraldehyde-3-Phosphate-Lyase, EC 4.1.2.8, 4.2.1.20
   Indoleglycerol phosphate ⇌ indol + Glyceraldehyde3-phosphate  (cytosol)
   Genes: ftu:FTT_1772c or ftu:FTT_1773c

14. L-Serine hydro-lyase (adding indoleglycerol-phosphate), EC 4.2.1.122, 4.2.1.20
   L-Serine + indol → L-Tryptophan + H2O  (cytosol)
   Genes: ftu:FTT_1772c or ftu:FTT_1773c

15. Chorismate Pyruvate-Lyase (Amino-Accepting; Anthranilate-Forming), EC 4.1.3.27
   NH3 + Chorismate → H2O + Pyruvate + H+ + Anthranilate  (cytosol)
   Genes: ftq:RO31_2143 or ftu:FTT_0946 or ftu:FTT_1802c

16. Chorismate Mutase, EC 5.4.99.5
   Chorismate → Prephenate  (cytosol)
   Genes: fcn:FN3523_0030 or mmh:Mmah_1023 or ftu:FTT_0834

17. Prephenate Dehydrogenase, EC 1.3.1.12
   Prephenate + NAD → NADH + CO2 + p-hydroxyphenylpyruvate  (cytosol)
   Genes: tfo:BFO_1679

18. Prephenate Dehydratase, EC 4.2.1.51, 4.2.1.91
   H+ + Prephenate → H2O + CO2 + Phenylpyruvate  (cytosol)
   Genes: ftu:FTT_0575 or ftq:RO31_0314 or ftw:FTW_1809

Genes: ftu:FTT_0876c, tfo:BFO_1679, ftq:RO31_2143, ftu:FTT_0946, ftu:FTT_1802c, fcn:FN3523_0030, mmh:Mmah_1023, ftu:FTT_0834, ftu:FTT_1772c, ftu:FTT_1773c, ftu:FTT_0238, ftu:FTT_0411c, ftu:FTT_0575, ftq:RO31_0314, ftw:FTW_1809, ftu:FTT_1795c, ftu:FTT_1154c, ftu:FTT_0963c, daa:AKL17_1428, ftu:FTT_1801c, ftu:FTT_1155c, ftu:FTT_0471, ftu:FTT_0588